Phenylalanine metabolism in Gardnerella vaginalis 75712
Subsystem of 698951.3 (emmamglass/Gardnerella_Pangenome), a genome-scale metabolic model of Gardnerella vaginalis 75712. It holds 6 reactions and 10 genes.
The model file names no subsystems; reactions are grouped by the subsystem or pathway that their identifiers have in BiGG, VMH, KEGG or MetaCyc, so a group may be only a fragment of its pathway.
Identifiers like spe:Spro_3206 are KEGG genes, often of other species, which seem to stand in for this genome's matching genes.

reaction | equation | compartment | EC | gene rule | PMID
rxn01037_c: N-Benzoylglycine amidohydrolase | Hippurate + H2O <=> Benzoate + Glycine | cytosol | 3.5.1.32 | spe:Spro_3206 | -
rxn01004_c: Phenylpyruvate keto-enol-isomerase | Phenylpyruvate <=> enol-Phenylpyruvate | cytosol | 5.3.2.1 | nop:Nos7524_1812 | -
rxn32389_c: 2-phenylacetamide amidohydrolase | 2-Phenylacetamide + H2O + H+ <=> NH3 + PACT | cytosol | 3.5.1.4 | vei:Veis_0353 or lagg:B0E33_10030 | -
rxn30045_c: Phenylacetate-Coa Ligase | PACT + ATP + CoA => Phenylacetyl-CoA + PPi + AMP + 2 H+ | cytosol | 6.2.1.30 | dwd:DSCW_47150 or dalk:DSCA_28400 or dov:DSCO28_35770 | -
rxn32711_c: Acetaldehyde Dehydrogenase (Acetylating) | NAD + CoA + Acetaldehyde <=> NADH + Acetyl-CoA + H+ | cytosol | 1.2.1.10 | gvh:HMPREF9231_0240 | -
rxn38254_c: Phenylalanine Transaminase | L-Glutamate + Phenylpyruvate <=> 2-Oxoglutarate + L-Phenylalanine | cytosol | 2.6.1.1, 2.6.1.5, 2.6.1.57 | gvh:HMPREF9231_0222 or gvh:HMPREF9231_1230 | -

Genes: spe:Spro_3206, dwd:DSCW_47150, dalk:DSCA_28400, dov:DSCO28_35770, nop:Nos7524_1812, vei:Veis_0353, lagg:B0E33_10030, gvh:HMPREF9231_0240, gvh:HMPREF9231_0222, gvh:HMPREF9231_1230